1581050.0 (lanl/friendlyNets): genome-scale metabolic model of Corynebacterium sp. HMSC04H06
File 1581050.0.xml in the GitHub repository lanl/friendlyNets.

The model has 997 reactions, 929 metabolites and 629 genes. Metabolites by compartment: cytosol 833, extracellular space 96.
The model file names no subsystems; reactions are grouped by the subsystem or pathway that their identifiers have in BiGG, VMH, KEGG or MetaCyc, so a group may be only a fragment of its pathway.

Subsystems (reactions, genes):
- Reactions with no subsystem: 203, 184
- Transport: 114, 96
- Exchange and demand reactions: 99, 0
- Purine metabolism: 63, 54
- Pyrimidine metabolism: 35, 31
- Fatty acid biosynthesis: 24, 8
- Porphyrin and chlorophyll metabolism: 22, 9
- Glycine, serine and threonine metabolism: 21, 27
- Arginine and proline metabolism: 21, 16
- Phenylalanine, tyrosine and tryptophan biosynthesis: 19, 17
- Glycolysis / Gluconeogenesis: 16, 17
- Terpenoid backbone biosynthesis: 16, 11
- Alanine, aspartate and glutamate metabolism: 15, 20
- Histidine metabolism: 15, 16
- Cysteine and methionine metabolism: 14, 10
- Folate biosynthesis: 13, 9
- Nicotinate and nicotinamide metabolism: 13, 10
- Lysine biosynthesis: 13, 9
- Ubiquinone and other terpenoid-quinone biosynthesis: 12, 8
- Citrate cycle (TCA cycle): 11, 7
- Valine, leucine and isoleucine biosynthesis: 11, 8
- Amino sugar and nucleotide sugar metabolism: 11, 8
- Pentose phosphate pathway: 11, 10
- Pantothenate and CoA biosynthesis: 10, 7
- Riboflavin metabolism: 10, 5
- One carbon pool by folate: 9, 7
- Peptidoglycan biosynthesis: 8, 8
- Thiamine metabolism: 8, 5
- Galactose metabolism: 8, 8
- Propanoate metabolism: 7, 6
- molybdenum cofactor biosynthesis: 7, 9
- Streptomycin biosynthesis: 6, 5
- Vitamin B6 metabolism: 6, 5
- Valine, leucine and isoleucine degradation: 5, 5
- Starch and sucrose metabolism: 5, 5
- Glycerophospholipid metabolism: 5, 2
- Glyoxylate and dicarboxylate metabolism: 5, 3
- Pyruvate metabolism: 4, 4
- superpathway of chorismate metabolism: 4, 3
- Fructose and mannose metabolism: 4, 4
- Pentose and glucuronate interconversions: 3, 4
- Carotenoid biosynthesis: 3, 1
- Methane metabolism: 3, 3
- Phenylalanine metabolism: 3, 4
- Biotin metabolism: 3, 1
- D-Glutamine and D-glutamate metabolism: 3, 3
- Glycerolipid metabolism: 3, 3
- 6-hydroxymethyl-dihydropterin diphosphate biosynthesis II (Methanocaldococcus): 3, 0
- ubiquinol-8 biosynthesis (eukaryotic): 3, 0
- 2-methylcitrate cycle II: 3, 0
- Taurine and hypotaurine metabolism: 2, 2
- Carbon fixation in photosynthetic organisms: 2, 2
- Aminobenzoate degradation: 2, 3
- Sulfur metabolism: 2, 5
- Nitrogen metabolism: 2, 1
- adenosylcobalamin biosynthesis II (aerobic): 2, 2
- D-Alanine metabolism: 2, 2
- Butanoate metabolism: 2, 7
- aerobic respiration I (cytochrome c): 2, 6
- long-chain fatty acid activation: 2, 5
- beta-Alanine metabolism: 2, 2
- Tryptophan metabolism: 2, 1
- L-histidine degradation II: 2, 0
- S-adenosyl-L-methionine cycle I: 1, 1
- (aminomethyl)phosphonate degradation: 1, 1
- sporopollenin precursors biosynthesis: 1, 1
- L-lysine biosynthesis I: 1, 1
- Carbon fixation pathways in prokaryotes: 1, 1
- superoxide radicals degradation: 1, 1
- TCA cycle VII (acetate-producers): 1, 1
- Aminoacyl-tRNA biosynthesis: 1, 1
- glycerol degradation V: 1, 1
- Glutathione metabolism: 1, 6
- heterolactic fermentation: 1, 1
- ATP biosynthesis: 1, 9
- Tyrosine metabolism: 1, 1
- Biosynthesis of unsaturated fatty acids: 1, 1
- ophiobolin F biosynthesis: 1, 1
- enterobacterial common antigen biosynthesis: 1, 1
- Fatty acid elongation: 1, 1
- Selenocompound metabolism: 1, 1
- pyruvate to cytochrome bo oxidase electron transfer: 1, 1
- Styrene degradation: 1, 1
- trehalose biosynthesis I: 1, 1
- superpathway of histidine, purine, and pyrimidine biosynthesis: 1, 1
- sedoheptulose bisphosphate bypass: 1, 1
- superpathway of purine nucleotides de novo biosynthesis II: 1, 1
- pentose phosphate pathway (oxidative branch) I: 1, 1
- thiamine diphosphate biosynthesis I (E. coli): 1, 1
- Lipopolysaccharide biosynthesis: 1, 1
- biotin biosynthesis I: 1, 1
- pyruvate fermentation to acetate and lactate I: 1, 3
- methylerythritol phosphate pathway I: 1, 1
- glucosylglycerate biosynthesis I: 1, 1
- lipoate biosynthesis and incorporation III (Bacillus): 1, 1
- glycogen degradation I: 1, 1
- Lysine degradation: 1, 0
- L-lysine degradation VII: 1, 0
- poly(ribitol phosphate) wall teichoic acid biosynthesis I (B. subtilis): 1, 0
- rubber biosynthesis: 1, 0
- L-histidine degradation V: 1, 0

Biomass reaction biomass: 0.00719528 Siroheme + 0.0251172 Phosphatidylglycerol dioctadecanoyl + 0.00309563 Stearoyllipoteichoic acid (n=24), linked, unsubstituted + 0.00309563 Stearoyllipoteichoic acid (n=24), linked, glucose substituted + 0.0251172 phosphatidylethanolamine dioctadecanoyl + 0.0251172 Stearoylcardiolipin (B. subtilis) + 0.00309563 Stearoyllipoteichoic acid (n=24), linked, N-acetyl-D-glucosamine + 0.00309563 tcam + 0.00719528 Ca2+ + 0.00719528 GSH + 0.00309563 Stearoyllipoteichoic acid (n=24), linked, D-alanine substituted + 0.00719528 Cl- + 0.0116907 dGTP + 0.00719528 S-Adenosyl-L-methionine + 0.409331 Glycine + 0.176189 L-Phenylalanine + RNA transcription + Protein biosynthesis + 0.161028 L-Proline + 0.00719528 Calomide + 0.00719528 Mn2+ + 0.00719528 Tetrahydrofolate + 0.00719528 FAD + 0.0544956 L-Tryptophan + 0.0151845 TTP + 0.0424026 GTP + 0.00309563 glycerol teichoic acid (n=45), linked, unsubstituted + 0.11104 L-Tyrosine + 0.186842 L-Threonine + 0.267561 L-Alanine + 0.00719528 Sulfate + 0.0261242 CTP + 0.261005 L-Glutamine + 41.2914 ATP + 0.00719528 NADP + 0.056954 L-Cysteine + 0.00719528 Fe2+ + 0.00719528 BIOT + 0.193398 L-Arginine + 0.00719528 Heme + 0.00719528 Putrescine + 0.34746 L-Leucine + 0.00719528 UDP-N-acetylglucosamine + 0.00719528 CoA + 0.00719528 ACP + 0.00719528 Spermidine + 0.148326 L-Aspartate + 0.00719528 TPP + 0.00309563 glycerol teichoic acid (n=45), linked, D-ala substituted + 0.00719528 Mg + 0.00309563 Bactoprenyl diphosphate + 0.00719528 NAD + DNA replication + 0.261005 L-Glutamate + 0.00309563 Peptidoglycan polymer (n subunits) + 0.0151845 dATP + 0.00719528 FMN + 0.00719528 K+ + 0.216753 L-Serine + 0.00719528 Zn2+ + 0.00719528 Menaquinone 8 + 0.307716 L-Valine + 0.148326 L-Asparagine + 41.257 H+ + 0.0819482 L-Histidine + 0.113498 L-Methionine + 0.0116907 dCTP + 0.00719528 Riboflavin + 0.270429 L-Isoleucine + 0.0282247 UTP + 0.00719528 5-Methyltetrahydrofolate + 0.00719528 fe3 + 0.323695 L-Lysine + 0.00719528 10-Formyltetrahydrofolate + 0.00309563 glycerol teichoic acid (n=45), linked, glucose substituted + 0.00719528 Ubiquinone-8 + 0.00719528 Co2+ + 0.00719528 Cu2+ + 0.00719528 Pyridoxal phosphate + 0.00719528 2-Demethylmenaquinone 8 => 0.00719528 Cobinamide + 0.00719528 Dimethylbenzimidazole + Biomass + 41.2498 Phosphate + 0.00719528 apo-ACP + 41.257 ADP + 0.0123825 Peptidoglycan polymer (n-1 subunits) + 45.354 H2O + 0.184897 PPi